One carbon pool by folate in an organism or community that the file does not name
Subsystem of S7_minglc_871_04-11-2021 (andreas-wagner-uzh/community-assembly-2022), a genome-scale metabolic model of an organism or community that the file does not name. It holds 4 reactions.
The model file names no subsystems; reactions are grouped by the subsystem or pathway that their identifiers have in BiGG, VMH, KEGG or MetaCyc, so a group may be only a fragment of its pathway.

1. 5-Formiminotetrahydrofolate ammonia-lyase (cyclizing)
   H+ + 5-Formiminotetrahydrofolate <=> NH3 + methf  (cytosol)

2. 5-Formyltetrahydrofolate:L-glutamate N-formiminotransferase
   L-Glutamate + 5-Formyltetrahydrofolate => Tetrahydrofolate + N-Formyl-L-glutamate  (cytosol)

3. Dihydrofolate:NAD+ oxidoreductase
   NAD + dhf <=> NADH + H+ + Folate  (cytosol)

4. 5-methyltetrahydrofolate:NADP+ oxidoreductase
   NADPH + H+ + 5-10-Methylenetetrahydrofolate => NADP + 5mthf  (cytosol)